# Vancomycin resistance - Streptomyces sp. CLI2509
KEGG pathway stcl01502
Organism: Streptomyces sp. CLI2509 (Prokaryotes > Bacteria > Actinomycetota > Streptomyces)
The steps and any description are KEGG's general ones. This genome's genes are matched to them by orthology.
Only part of this genome's gene assignments is listed here.
Class: Human Diseases > Drug resistance: antimicrobial

## Genes
* CAC01_07745: D-alanine--D-alanine ligase A [K01921; EC 6.3.2.4]
